AGORA2 Helicobacter pylori Hp P 1: ROS detoxification
Organism: Helicobacter pylori Hp P 1
3 reactions and 7 genes.
Reactions are grouped by the subsystem they have in other AGORA2 strains.

- 2 H+ + 2 superoxide → Hydrogen peroxide + O2 in the cytoplasm. Superoxide Dismutase (EC 1.15.1.1), encoded by AYS54_RS06250. KEGG R00275; MetaNetX MNXR104498.
- Hydrogen peroxide + Reduced thioredoxin → 2 H2O + Oxidized thioredoxin in the cytoplasm. hydrogen peroxide reductase (thioredoxin) (EC 1.11.1.7), encoded by AYS54_RS00295 or AYS54_RS05080. MetaNetX MNXR84323.
- 2 Hydrogen peroxide → 2 H2O + O2 in the cytoplasm. Hydrogen-Peroxide:Hydrogen-Peroxide Oxidoreductase Ec:1.11.1.6, encoded by WP_000719582.1 or AYS54_RS05320 or AYS54_RS03375 or WP_000247377.1 or AYS54_RS03375 or WP_000247377.1 or WP_000719582.1 or AYS54_RS05320. MetaNetX MNXR1045.

Genes: AYS54_RS06250, AYS54_RS00295, AYS54_RS05080, WP_000719582.1, AYS54_RS05320, AYS54_RS03375, WP_000247377.1